One subsystem of AGORA2 Bacillus thuringiensis IBL 4222, a genome-scale metabolic model of Bacillus thuringiensis IBL 4222, version 2.01: 14 reactions and 12 genes.

1. Cytosine Deaminase, EC 3.5.4.1
   cytosine + H2O + H+ => Ammonium + uracil  (cytosol)
   Genes: BTHUR0014_RS20885

2. Pyrimidine-Nucleoside Phosphorylase (Uracil), EC 2.4.2.2, 2.4.2.3
   phosphate + Uridine <=> alpha-D-Ribose 1-phosphate + uracil  (cytosol)
   Genes: BTHUR0014_RS18830 or BTHUR0014_RS08715

3. pyrimidine nucleoside phosphorylase cytosine, EC 2.4.2.2
   cytosine + alpha-D-Ribose 1-phosphate <=> Cytidine + phosphate  (cytosol)
   Genes: BTHUR0014_RS18830 or BTHUR0014_RS08715

4. Cytidine Deaminase, EC 3.5.4.5
   Cytidine + H2O + H+ => Ammonium + Uridine  (cytosol)
   Genes: BTHUR0014_RS19945 or BTHUR0014_RS08720

5. DCMP Deaminase, EC 3.5.4.12
   dCMP + H2O + H+ <=> dUMP + Ammonium  (cytosol)
   Genes: BTHUR0014_RS20115

6. 5-Nucleotidase (dUMP), EC 3.1.3.5, 3.1.3.89
   dUMP + H2O => Deoxyuridine + phosphate  (cytosol)
   Genes: BTHUR0014_RS14250 or BTHUR0014_RS18905

7. NAD dependent dihydoorotic acid dehydrogenase
   (S)-dihydroorotate + NAD+ => H+ + NADH + Orotate  (cytosol)
   Genes: 527020.3.1114_10.peg or 527020.3.1115_11.peg

8. DUTP Diphosphatase, EC 3.6.1.-, 3.6.1.23, 3.6.1.9
   dUTP + H2O => dUMP + H+ + Diphosphate  (cytosol)
   Genes: BTHUR0014_RS30680 or BTHUR0014_RS29450

9. 5-Methylcytosine aminohydrolase, EC 3.5.4.1
   5-Methylcytosine + H2O + H+ => Ammonium + Thymine  (cytosol)
   Genes: BTHUR0014_RS20885

10. 5-Nucleotidase (UMP), EC 3.1.3.5
   H2O + UMP => phosphate + Uridine  (cytosol)
   Genes: BTHUR0014_RS18905 or BTHUR0014_RS14250

11. 5-Nucleotidase (dCMP), EC 3.1.3.5, 3.1.3.89
   dCMP + H2O => Deoxycytidine + phosphate  (cytosol)
   Genes: BTHUR0014_RS18905 or BTHUR0014_RS14250

12. Deoxycytidine Deaminase, EC 3.5.4.5
   Deoxycytidine + H2O + H+ => Deoxyuridine + Ammonium  (cytosol)
   Genes: BTHUR0014_RS19945 or BTHUR0014_RS08720

13. 5-Nucleotidase (CMP), EC 3.1.3.5, 3.1.3.91
   CMP + H2O => Cytidine + phosphate  (cytosol)
   Genes: BTHUR0014_RS14250 or BTHUR0014_RS18905

14. 5-Nucleotidase (dTMP), EC 3.1.3.35, 3.1.3.5, 3.1.3.89
   dTMP + H2O => phosphate + Thymidine  (cytosol)
   Genes: BTHUR0014_RS18905 or BTHUR0014_RS14250

Subsystem: Pyrimidine catabolism